Pyrimidine synthesis in Escherichia coli KTE182
Subsystem of AGORA2 Escherichia coli KTE182, a genome-scale metabolic model of Escherichia coli KTE182, version 2.01. It holds 23 reactions and 22 genes.

reaction | equation | compartment | EC | gene rule | PMID
CBPS: Carbamoyl-Phosphate Synthase (Glutamine-Hydrolysing) | 2 ATP + L-glutamine + H2O + Bicarbonate => 2 ADP + Carbamoyl phosphate + L-glutamate + 2 H+ + phosphate | cytosol | 6.3.5.5 | 1181728.3.5285_4.peg or 1181728.3.5286_1.peg | -
ASPCT: aspartate carbamoyltransferase | L-aspartate + Carbamoyl phosphate => N-Carbamoyl-L-aspartate + H+ + phosphate | cytosol | 2.1.3.2 | 1181728.3.5053_5.peg | -
DHORTS: Dihydroorotase | (S)-dihydroorotate + H2O <=> N-Carbamoyl-L-aspartate + H+ | cytosol | 3.5.2.3 | 1181728.3.1012_6.peg | -
CTPS2: CTP Synthase (Glutamine) | ATP + L-glutamine + H2O + UTP => ADP + CTP + L-glutamate + 2 H+ + phosphate | cytosol | 6.3.4.2 | 1181728.3.3013_19.peg | -
DHORD2: dihydoorotic acid dehydrogenase (quinone8) | (S)-dihydroorotate + Ubiquinone-8 => Orotate + Ubiquinol-8 | cytosol | 1.3.5.2 | 1181728.3.899_7.peg | -
OROTPT: Orotidine-5-phosphate pyrophosphate phosphoribosyltransferase | Orotate + 5-Phospho-alpha-D-ribose 1-diphosphate => Orotidine 5-phosphate + Diphosphate | cytosol | 2.4.2.10 | 1181728.3.4131_13.peg | -
OMPDC: Orotidine-5-Phosphate Decarboxylase | H+ + Orotidine 5-phosphate => CO2 + UMP | cytosol | 4.1.1.23 | 1181728.3.1378_14.peg | -
DHORD5: dihydroorotic acid (menaquinone-8) | (S)-dihydroorotate + Menaquinone 8 => Menaquinol 8 + Orotate | cytosol | 1.3.5.2 | 1181728.3.899_7.peg | -
URIK1: Uridine Kinase (ATP:Uridine) | ATP + Uridine => ADP + H+ + UMP | cytosol | 2.7.1.213, 2.7.1.48 | A13A_RS09480 or WP_001538935.1 or (WP_000808354.1 or A13A_RS05555) | -
URIK10: cytidine kinase (dCTP:Cytidine) | Cytidine + dCTP => CMP + dCDP + H+ | cytosol | 2.7.1.48 | A13A_RS09480 or (A13A_RS05555 or WP_000808354.1) | -
URIK11: cytidine kinase (dUTP:Cytidine) | Cytidine + dUTP => CMP + dUDP + H+ | cytosol | 2.7.1.48 | A13A_RS09480 or (WP_000808354.1 or A13A_RS05555) | -
URIK12: cytidine kinase (dATP:Cytidine) | Cytidine + dATP => CMP + dADP + H+ | cytosol | 2.7.1.48 | A13A_RS09480 or (A13A_RS05555 or WP_000808354.1) | -
URIK13: cytidine kinase (dGTP:Cytidine) | Cytidine + dGTP => CMP + dGDP + H+ | cytosol | 2.7.1.48 | A13A_RS09480 or (A13A_RS05555 or WP_000808354.1) | -
URIK14: cytidine kinase (dTTP:Cytidine) | Cytidine + dTTP => CMP + dTDP + H+ | cytosol | 2.7.1.48 | A13A_RS09480 or (WP_000808354.1 or A13A_RS05555) | -
URIK2: uridine kinase (GTP:Uridine) | GTP + Uridine => GDP + H+ + UMP | cytosol | 2.7.1.48 | A13A_RS09480 or WP_001538935.1 or (WP_000808354.1 or A13A_RS05555) | -
URIK3: uridine kinase (ITP:Uridine) | ITP(3-) + Uridine => H+ + IDP(3-) + UMP | cytosol | 2.7.1.48 | A13A_RS09480 or WP_001538935.1 or (WP_000808354.1 or A13A_RS05555) | -
URIK4: uridine kinase (UTP:Uridine) | Uridine + UTP => H+ + UDP + UMP | cytosol | 2.7.1.48 | A13A_RS09480 or (WP_000808354.1 or A13A_RS05555) | -
URIK5: uridine kinase (dCTP:Uridine) | dCTP + Uridine => dCDP + H+ + UMP | cytosol | 2.7.1.48 | A13A_RS09480 or (WP_000808354.1 or A13A_RS05555) | -
URIK6: uridine kinase (dUTP:Uridine) | dUTP + Uridine => dUDP + H+ + UMP | cytosol | 2.7.1.48 | A13A_RS09480 or (A13A_RS05555 or WP_000808354.1) | -
URIK7: uridine kinase (dATP:Uridine) | dATP + Uridine => dADP + H+ + UMP | cytosol | 2.7.1.48 | A13A_RS09480 or (WP_000808354.1 or A13A_RS05555) | -
URIK8: uridine kinase (dGTP:Uridine) | dGTP + Uridine => dGDP + H+ + UMP | cytosol | 2.7.1.48 | A13A_RS09480 or (A13A_RS05555 or WP_000808354.1) | -
URIK9: uridine kinase (dTTP:Uridine) | dTTP + Uridine => dTDP + H+ + UMP | cytosol | 2.7.1.48 | A13A_RS09480 or (A13A_RS05555 or WP_000808354.1) | -
YUMPS: yUMP synthetase | alpha-D-Ribose 5-phosphate + uracil <=> H2O + Pseudouridine 5-phosphate | cytosol | 4.2.1.70 | (A13A_RS03000 and A13A_RS07965) or (A13A_RS14625 and (WP_000079112.1 or A13A_RS06420) and A13A_RS13515 and A13A_RS08935 and A13A_RS20860 and (WP_000846326.1 or A13A_RS14990)) | -